One subsystem of CC4414_CarveMe_Model (pramotec/GSMN_chlamy), a genome-scale metabolic model of an organism or community that the file does not name: 37 reactions and 49 genes.
The model file names no subsystems; reactions are grouped by the subsystem or pathway that their identifiers have in BiGG, VMH, KEGG or MetaCyc, so a group may be only a fragment of its pathway.

1. Acetylornithine deacetylase, EC 3.5.1.14, 3.5.1.16
   N2-Acetyl-L-ornithine + H2O → Acetate + Ornithine  (cytosol)
   Genes: g2099_t1 or g5321_t1 or g786_t1

2. Ornithine carbamoyltransferase, EC 2.1.3.3
   Carbamoyl phosphate + Ornithine ⇌ L-Citrulline + H+ + Phosphate  (cytosol)
   Genes: g351_t1

3. Argininosuccinate synthase, EC 6.3.4.5
   L-Aspartate + ATP + L-Citrulline → AMP + N(omega)-(L-Arginino)succinate + H+ + Diphosphate  (cytosol)
   Genes: g6583_t1

4. Argininosuccinate lyase, EC 4.3.2.1
   N(omega)-(L-Arginino)succinate ⇌ L-Arginine + Fumarate  (cytosol)
   Genes: g2550_t1

5. Arginine decarboxylase, EC 4.1.1.19
   L-Arginine + H+ → Agmatine + CO2  (cytosol)
   Genes: g5935_t1

6. Ornithine Decarboxylase, EC 4.1.1.17
   H+ + Ornithine → CO2 + Putrescine  (cytosol)
   Genes: g107_t1 or g13005_t1

7. Putrescine acetyltransferase, EC 2.3.1.57
   Acetyl-CoA + Putrescine → N Acetylputrescine + CoA + H+  (cytosol)

8. N acetylputrescine oxygen oxireductase  deaminating, EC 1.4.3.4
   N Acetylputrescine + H2O + O2 → Hydrogen peroxide + N4 Acetylaminobutanal + Ammonium  (cytosol)
   Genes: g19_t1 or g5195_t1

9. N4 AcetylaminobutanalNAD oxidoreductase, EC 1.2.1.3
   H2O + N4 Acetylaminobutanal + NAD+ → 4 Acetamidobutanoate + 2 H+ + NADH  (cytosol)
   Genes: g4452_t1

10. Putrescine Transaminase, EC 2.6.1.29, 2.6.1.82
   2-Oxoglutarate + Putrescine → 4-Aminobutanal + L-Glutamate  (cytosol)
   Genes: g3810_t1

11. Aminobutyraldehyde dehydrogenase, EC 1.2.1.-, 1.2.1.19, 1.2.1.3
   4-Aminobutanal + H2O + NAD+ → 4-Aminobutanoate + 2 H+ + NADH  (cytosol)
   Genes: g4452_t1

12. 4-aminobutyrate transaminase, EC 2.6.1.19
   4-Aminobutanoate + 2-Oxoglutarate → L-Glutamate + Succinic semialdehyde  (cytosol)
   Genes: g15305_t1 or g3810_t1

13. N-acetylglutamate synthase, EC 2.3.1.1
   Acetyl-CoA + L-Glutamate → N-Acetyl-L-glutamate + CoA + H+  (cytosol)
   Genes: g16095_t1 or g16744_t1 or g19568_t1 or g9372_t1

14. Acetylglutamate kinase, EC 2.7.2.8
   N-Acetyl-L-glutamate + ATP → N-Acetyl-L-glutamyl 5-phosphate + ADP  (cytosol)
   Genes: g8012_t1

15. N-acetyl-g-glutamyl-phosphate reductase, EC 1.2.1.38
   N-Acetyl-L-glutamate 5-semialdehyde + NADP+ + Phosphate ⇌ N-Acetyl-L-glutamyl 5-phosphate + H+ + NADPH  (cytosol)
   Genes: g4804_t1 or g8866_t1

16. Acetylornithine transaminase, EC 2.6.1.11
   N2-Acetyl-L-ornithine + 2-Oxoglutarate ⇌ N-Acetyl-L-glutamate 5-semialdehyde + L-Glutamate  (cytosol)
   Genes: g15305_t1 or g2510_t1 or g3810_t1

17. N-acetylornithine deacetylase
   N-Acetyl-L-glutamate 5-semialdehyde + H2O → Acetate + L-Glutamate 5-semialdehyde  (cytosol)
   Genes: g5321_t1

18. L-glutamate 5-semialdehyde dehydratase (spontaneous)
   L-Glutamate 5-semialdehyde → 1-Pyrroline-5-carboxylate + H2O + H+  (cytosol)
   Genes: none (spontaneous)

19. Pyrroline-5-carboxylate reductase, EC 1.5.1.2
   1-Pyrroline-5-carboxylate + 2 H+ + NADPH → NADP+ + L-Proline  (cytosol)
   Genes: g2058_t1

20. Pyrroline-5-carboxylate reductase(nadh), EC 1.5.1.2, 1.5.99.8
   1-Pyrroline-5-carboxylate + 2 H+ + NADH → NAD+ + L-Proline  (cytosol)
   Genes: g2058_t1

21. Ornithine transaminase, EC 2.6.1.13
   2-Oxoglutarate + Ornithine ⇌ L-Glutamate 5-semialdehyde + L-Glutamate  (cytosol)
   Genes: g15305_t1

22. Glutamate 5-kinase, EC 2.7.2.11
   ATP + L-Glutamate → ADP + L-Glutamate 5-phosphate  (cytosol)
   Genes: g10329_t1 or g8129_t1

23. Glutamate-5-semialdehyde dehydrogenase, EC 1.2.1.41
   L-Glutamate 5-phosphate + H+ + NADPH → L-Glutamate 5-semialdehyde + NADP+ + Phosphate  (cytosol)
   Genes: g10329_t1

24. 2-keto-4-methylthiobutyrate transamination, EC 2.6.1.5, 2.6.1.57
   2-keto-4-methylthiobutyrate + L-Glutamate → 2-Oxoglutarate + L-Methionine  (cytosol)

25. L erythro 4 Hydroxyglutamate2 oxoglutarate aminotransferase, EC 2.6.1.23
   2-Oxoglutarate + L erythro 4 Hydroxyglutamate → 4 Hydroxy 2 oxoglutarate + L-Glutamate  (cytosol)
   Genes: g10954_t1 or g4849_t1 or g5152_t1 or g728_t1 or g7449_t1

26. Succinate-semialdehyde dehydrogenase (NAD), EC 1.2.1.16, 1.2.1.24
   H2O + NAD+ + Succinic semialdehyde → 2 H+ + NADH + Succinate  (cytosol)
   Genes: g16173_t1 or g16619_t1 or g3712_t1

27. Succinate-semialdehyde dehydrogenase (NADP), EC 1.2.1.16, 1.2.1.79
   H2O + NADP+ + Succinic semialdehyde → 2 H+ + NADPH + Succinate  (cytosol)
   Genes: g16173_t1 or g16619_t1 or g1894_t1 or g3712_t1

28. Spermidine synthase, EC 2.5.1.16
   S-Adenosylmethioninamine + Putrescine → 5-Methylthioadenosine + H+ + Spermidine  (cytosol)
   Genes: g10404_t1 or g14224_t1 or g4531_t1

29. Methylthioadenosine nucleosidase, EC 3.2.2.16, 3.2.2.9
   5-Methylthioadenosine + H2O → 5-Methylthio-D-ribose + Adenine  (cytosol)

30. 5-methylthioribose kinase, EC 2.7.1.100
   5-Methylthio-D-ribose + ATP → 5-Methylthio-5-deoxy-D-ribose 1-phosphate + ADP + H+  (cytosol)
   Genes: g14242_t1

31. 5-methylthioribose-1-phosphate isomerase, EC 5.3.1.23
   5-Methylthio-5-deoxy-D-ribose 1-phosphate ⇌ 5-Methylthio-5-deoxy-D-ribulose 1-phosphate  (cytosol)
   Genes: g14242_t1 or g2064_t1 or g4621_t1 or g7370_t1

32. 5-Methylthio-5-deoxy-D-ribulose 1-phosphate dehydratase, EC 4.2.1.109
   5-Methylthio-5-deoxy-D-ribulose 1-phosphate → 2,3-diketo-5-methylthio-1-phosphopentane + H2O  (cytosol)
   Genes: g9291_t1

33. Adenosylmethionine decarboxylase, EC 4.1.1.50
   S-Adenosyl-L-methionine + H+ → S-Adenosylmethioninamine + CO2  (cytosol)
   Genes: g8905_t1

34. Aminopeptidase (pro-gly)
   H2O + L-Prolinylglycine → Glycine + L-Proline  (cytosol)
   Genes: g10290_t1 or g15508_t1 or g8300_t1

35. Carbamoyl-phosphate synthase (glutamine-hydrolysing), EC 6.3.5.5
   2 ATP + L-Glutamine + H2O + Bicarbonate → 2 ADP + Carbamoyl phosphate + L-Glutamate + 2 H+ + Phosphate  (cytosol)
   Genes: g11973_t1 or g6310_t1 or (g6310_t1 and g7610_t1)

36. L hydroxyproline reductase  NADP, EC 1.5.1.12, 1.5.1.2
   L 1 Pyrroline 3 hydroxy 5 carboxylate + 2 H+ + NADPH ⇌ Trans 4 Hydroxy L proline + NADP+  (cytosol)

37. L-1-pyrroline-3-hydroxy-5-carboxylate dehydrogenase, EC 1.2.1.88, 1.5.1.12
   L 1 Pyrroline 3 hydroxy 5 carboxylate + 2 H2O + NAD+ → L erythro 4 Hydroxyglutamate + H+ + NADH  (cytosol)

Subsystem: Arginine and proline metabolism